One subsystem of SRR22360819_bin.13 (ParkinsonLab/Chicken_microbiome), a genome-scale metabolic model of an organism or community that the file does not name: 44 reactions and 4 genes.

- H+ + NADH + But-2-enoyl-[acyl-carrier protein] -> NAD + Butyryl-ACP in the cytosol. Butyryl-[acyl-carrier protein]:malonyl-CoA C-acyltransferase(decarboxylating, oxoacyl- and enoyl-reducing) (EC 1.3.1.9), encoded by k141_21677_755_18.
- H+ + Butyryl-ACP + Malonyl-acyl-carrierprotein- -> CO2 + 3-Oxohexanoyl-[acp] + ACP in the cytosol. butyryl-[acyl-carrier protein]:malonyl-[acyl-carrier-protein] C-acyltransferase (decarboxylating) (EC 2.3.1.179, 2.3.1.41), encoded by k141_21677_2006_1065 or k141_9201_3283_2060.
- NADP + D-3-Hydroxyhexanoyl-[acp] <-> H+ + NADPH + 3-Oxohexanoyl-[acp] in the cytosol. (3R)-3-Hydroxyhexanoyl-[acyl-carrier-protein]:NADP+ oxidoreductase (EC 1.1.1.100), encoded by k141_9201_4581_3847.
- H+ + NADH + (2E)-Tetradecenoyl-[acp] -> NAD + Myristoyl-ACP in the cytosol. Tetradecanoyl-[acyl-carrier protein]:malonyl-CoA C-acyltransferase(decarboxylating, oxoacyl- and enoyl-reducing) (EC 1.3.1.9), encoded by k141_21677_755_18.
- H+ + Myristoyl-ACP + Malonyl-acyl-carrierprotein- -> CO2 + 3-oxohexadecanoyl-acp + ACP in the cytosol. Tetradecanoyl-[acyl-carrier protein]:malonyl-[acyl-carrier-protein] C-acyltransferase (decarboxylating) (EC 2.3.1.179, 2.3.1.41), encoded by k141_21677_2006_1065 or k141_9201_3283_2060.
- NADP + R-3-hydroxypalmitoyl-acyl-carrierprotein- <-> H+ + NADPH + 3-oxohexadecanoyl-acp in the cytosol. (3R)-3-Hydroxypalmitoyl-[acyl-carrier-protein]:NADP+ oxidoreductase (EC 1.1.1.100), encoded by k141_9201_4581_3847.
- H+ + NADH + (2E)-Dodecenoyl-[acp] -> NAD + Dodecanoyl-ACP in the cytosol. Dodecanoyl-[acyl-carrier protein]:malonyl-CoA C-acyltransferase(decarboxylating, oxoacyl- and enoyl-reducing) (EC 1.3.1.9), encoded by k141_21677_755_18.
- H+ + Dodecanoyl-ACP + Malonyl-acyl-carrierprotein- -> CO2 + 3-oxotetradecanoyl-acp + ACP in the cytosol. dodecanoyl-[acyl-carrier-protein]:malonyl-[acyl-carrier-protein] C-acyltransferase (decarboxylating) (EC 2.3.1.179, 2.3.1.41), encoded by k141_21677_2006_1065 or k141_9201_3283_2060.
- NADP + HMA <-> H+ + NADPH + 3-oxotetradecanoyl-acp in the cytosol. (3R)-3-Hydroxytetradecanoyl-[acyl-carrier-protein]:NADP+ oxidoreductase (EC 1.1.1.100), encoded by k141_9201_4581_3847.
- H+ + NADH + (2E)-Octenoyl-[acp] -> NAD + Octanoyl-ACP in the cytosol. Octanoyl-[acyl-carrier protein]:malonyl-CoA C-acyltransferase(decarboxylating, oxoacyl- and enoyl-reducing) (EC 1.3.1.9), encoded by k141_21677_755_18.
- H+ + Octanoyl-ACP + Malonyl-acyl-carrierprotein- -> CO2 + 3-oxodecanoyl-acp + ACP in the cytosol. Octanoyl-[acyl-carrier protein]:malonyl-[acyl-carrier-protein] C-acyltransferase (decarboxylating) (EC 2.3.1.179, 2.3.1.41), encoded by k141_21677_2006_1065 or k141_9201_3283_2060.
- H+ + NADPH + 3-oxodecanoyl-acp -> NADP + (R)-3-Hydroxydecanoyl-[acyl-carrier protein] in the cytosol. (3R)-3-Hydroxydecanoyl-[acyl-carrier-protein]:NADP+ oxidoreductase (EC 1.1.1.100), encoded by k141_9201_4581_3847.
- H+ + NADH + (2E)-Hexenoyl-[acp] -> NAD + Hexanoyl-ACP in the cytosol. Hexanoyl-[acyl-carrier protein]:malonyl-CoA C-acyltransferase(decarboxylating, oxoacyl- and enoyl-reducing) (EC 1.3.1.9), encoded by k141_21677_755_18.
- H+ + Hexanoyl-ACP + Malonyl-acyl-carrierprotein- -> CO2 + 3-oxooctanoyl-acp + ACP in the cytosol. hexanoyl-[acyl-carrier protein]:malonyl-[acyl-carrier-protein] C-acyltransferase (decarboxylating) (EC 2.3.1.179, 2.3.1.41), encoded by k141_21677_2006_1065 or k141_9201_3283_2060.
- NADP + (R)-3-Hydroxyoctanoyl-[acyl-carrier protein] <-> H+ + NADPH + 3-oxooctanoyl-acp in the cytosol. (3R)-3-Hydroxyoctanoyl-[acyl-carrier-protein]:NADP+ oxidoreductase (EC 1.1.1.100), encoded by k141_9201_4581_3847.
- H+ + NADH + (2E)-Decenoyl-[acp] -> NAD + Decanoyl-ACP in the cytosol. Decanoyl-[acyl-carrier protein]:malonyl-CoA C-acyltransferase(decarboxylating, oxoacyl- and enoyl-reducing) (EC 1.3.1.9), encoded by k141_21677_755_18.
- H+ + Decanoyl-ACP + Malonyl-acyl-carrierprotein- -> CO2 + 3-oxododecanoyl-acp + ACP in the cytosol. Decanoyl-[acyl-carrier protein]:malonyl-[acyl-carrier-protein] C-acyltransferase (decarboxylating) (EC 2.3.1.179, 2.3.1.41), encoded by k141_21677_2006_1065 or k141_9201_3283_2060.
- NADP + D-3-Hydroxydodecanoyl-[acp] <-> H+ + NADPH + 3-oxododecanoyl-acp in the cytosol. (3R)-3-Hydroxydodecanoyl-[acyl-carrier-protein]:NADP+ oxidoreductase (EC 1.1.1.100), encoded by k141_9201_4581_3847.
- H+ + NADH + (2E)-Hexadecenoyl-[acp] -> NAD + hexadecanoyl-acp in the cytosol. Hexadecanoyl-[acyl-carrier protein]:malonyl-CoA C-acyltransferase(decarboxylating, oxoacyl- and enoyl-reducing) (EC 1.3.1.9), encoded by k141_21677_755_18.
- NADP + (R)-3-Hydroxybutanoyl-[acyl-carrier protein] <-> H+ + NADPH + Acetoacetyl-ACP in the cytosol. (3R)-3-Hydroxybutanoyl-[acyl-carrier protein]:NADP+ oxidoreductase (EC 1.1.1.100), encoded by k141_9201_4581_3847.
- H+ + NADH + trans-2,3-Dehydroacyl-[acyl-carrier protein] -> NAD + Acyl-[acyl-carrier protein] in the cytosol. acyl-[acyl-carrier-protein]:NAD+ oxidoreductase (EC 1.3.1.9), encoded by k141_21677_755_18.
- H+ + NADH + (2E)-Octadecenoyl-[acp] -> NAD + Stearoyl-[acyl-carrier protein] in the cytosol. rxn07579 (EC 1.3.1.9), encoded by k141_21677_755_18.
- H+ + Malonyl-acyl-carrierprotein- + cis-dec-3-enoyl-[acyl-carrier protein] -> CO2 + ACP + 3-oxo-cis-dodec-5-enoyl-[acyl-carrier protein] in the cytosol. 3-oxoacyl-[acyl-carrier-protein] synthase (n-C12:1) (EC 2.3.1.179, 2.3.1.41), encoded by k141_9201_3283_2060.
- H+ + NADPH + 3-oxo-cis-dodec-5-enoyl-[acyl-carrier protein] <-> NADP + (R)-3-hydroxy-cis-dodec-5-enoyl-[acyl-carrier protein] in the cytosol. 3-oxoacyl-[acyl-carrier-protein] reductase (n-C12:1) (EC 1.1.1.100), encoded by k141_9201_4581_3847.
- H+ + NADH + trans-3-cis-5-dodecenoyl-[acyl-carrier protein] <-> NAD + cis-dodec-5-enoyl-[acyl-carrier protein] in the cytosol. enoyl-[acyl-carrier-protein] reductase (NADH) (n-C12:1) (EC 1.3.1.9), encoded by k141_21677_755_18.
- H+ + Malonyl-acyl-carrierprotein- + cis-dodec-5-enoyl-[acyl-carrier protein] -> CO2 + ACP + 3-oxo-cis-myristol-7-eoyl-[acyl-carrier protein] in the cytosol. 3-oxoacyl-[acyl-carrier-protein] synthase (n-C14:1) (EC 2.3.1.179, 2.3.1.41), encoded by k141_9201_3283_2060.
- H+ + NADPH + 3-oxo-cis-myristol-7-eoyl-[acyl-carrier protein] <-> NADP + (R)-3-hydroxy-cis-myristol-7-eoyl-[acyl-carrier protein] in the cytosol. 3-oxoacyl-[acyl-carrier-protein] reductase (n-C14:1) (EC 1.1.1.100), encoded by k141_9201_4581_3847.
- H+ + NADH + trans-3-cis-7-myristoleoyl-[acyl-carrier protein] <-> NAD + Tetradecenoyl-ACP in the cytosol. enoyl-[acyl-carrier-protein] reductase (NADH) (n-C14:1) (EC 1.3.1.9), encoded by k141_21677_755_18.
- H+ + Malonyl-acyl-carrierprotein- + Tetradecenoyl-ACP -> CO2 + ACP + 3-oxo-cis-palm-9-eoyl-[acyl-carrier protein] in the cytosol. 3-oxoacyl-[acyl-carrier-protein] synthase (n-C16:1) (EC 2.3.1.179, 2.3.1.41), encoded by k141_9201_3283_2060.
- H+ + NADPH + 3-oxo-cis-palm-9-eoyl-[acyl-carrier protein] <-> NADP + (R)-3-hydroxy-cis-palm-9-eoyl-[acyl-carrier protein] in the cytosol. 3-oxoacyl-[acyl-carrier-protein] reductase (n-C16:1) (EC 1.1.1.100), encoded by k141_9201_4581_3847.
- H+ + NADH + (2E)-Hexadecenoyl-[acp] -> NAD + Palmitoyl-ACP in the cytosol. trans hexadecenoyl-[acp] reductase (EC 1.3.1.9), encoded by k141_21677_755_18.
- H+ + Malonyl-acyl-carrierprotein- + Palmitoyl-ACP -> CO2 + ACP + 3-Oxooctadecanoyl-[acyl-carrier protein] in the cytosol. 3-oxoacyl-[acyl-carrier-protein] synthase (n-C18:0) (EC 2.3.1.179, 2.3.1.41), encoded by k141_9201_3283_2060.
- H+ + NADPH + 3-Oxooctadecanoyl-[acyl-carrier protein] <-> NADP + R-3-Hydroxyoctadecanoyl-acyl-carrierprotein- in the cytosol. 3-oxoacyl-[acyl-carrier-protein] reductase (n-C18:0) (EC 1.1.1.100), encoded by k141_9201_4581_3847.
- H+ + NADH + trans-3-cis-9-palmitoleoyl-[acyl-carrier protein] <-> NAD + Hexadecenoyl-ACP in the cytosol. enoyl-[acyl-carrier-protein] reductase (NADH) (n-C16:1) (EC 1.3.1.9), encoded by k141_21677_755_18.
- H+ + Malonyl-acyl-carrierprotein- + Hexadecenoyl-ACP -> CO2 + ACP + 3-oxo-cis-vacc-11-enoyl-[acyl-carrier protein] in the cytosol. 3-oxoacyl-[acyl-carrier-protein] synthase (n-C18:1) (EC 2.3.1.179, 2.3.1.41), encoded by k141_9201_3283_2060.
- H+ + NADPH + 3-oxo-cis-vacc-11-enoyl-[acyl-carrier protein] <-> NADP + (R)-3-hydroxy-cis-vacc-11-enoyl-[acyl-carrier protein] in the cytosol. 3-oxoacyl-[acyl-carrier-protein] reductase (n-C18:1) (EC 1.1.1.100), encoded by k141_9201_4581_3847.
- H+ + NADH + trans-3-cis-11-vacceoyl-[acyl-carrier protein] <-> NAD + Octadecenoyl-ACP in the cytosol. enoyl-[acyl-carrier-protein] reductase (NADH) (n-C18:1) (EC 1.3.1.9), encoded by k141_21677_755_18.
- 12 H+ + 8 NADPH + 4 Malonyl-acyl-carrierprotein- + Iso-C6:0 ACP -> 4 H2O + 4 CO2 + 8 NADP + 4 ACP + Iso-C14:0 ACP in the cytosol. b-ketoacyl synthetase (Iso-C14:0) (EC 2.3.1.179, 2.3.1.41), encoded by k141_9201_3283_2060.
- 12 H+ + 8 NADPH + 4 Malonyl-acyl-carrierprotein- + Iso-C7:0 ACP -> 4 H2O + 4 CO2 + 8 NADP + 4 ACP + iso-C15:0 ACP in the cytosol. b-ketoacyl synthetase (Iso-C15:0) (EC 2.3.1.179, 2.3.1.41), encoded by k141_9201_3283_2060.
- 15 H+ + 10 NADPH + 5 Malonyl-acyl-carrierprotein- + Fatty Acid (n-C5:0 ACP) -> 5 H2O + 5 CO2 + 10 NADP + 5 ACP + pentadecanoyl-ACP (n-C15:0ACP) in the cytosol. b-ketoacyl synthetase (C15:0) (EC 2.3.1.179, 2.3.1.41), encoded by k141_9201_3283_2060.
- 15 H+ + 10 NADPH + 5 Malonyl-acyl-carrierprotein- + Iso-C6:0 ACP -> 5 H2O + 5 CO2 + 10 NADP + 5 ACP + Iso-C16:0 ACP in the cytosol. b-ketoacyl synthetase (Iso-C16:0) (EC 2.3.1.179, 2.3.1.41), encoded by k141_9201_3283_2060.
- 18 H+ + 12 NADPH + 6 Malonyl-acyl-carrierprotein- + Fatty Acid (n-C5:0 ACP) -> 6 H2O + 6 CO2 + 12 NADP + 6 ACP + heptadecanoyl-ACP (n-C17:0ACP) in the cytosol. b-ketoacyl synthetase (C17:0) (EC 2.3.1.179, 2.3.1.41), encoded by k141_9201_3283_2060.
- H+ + Malonyl-acyl-carrierprotein- -> CO2 + Acetyl-ACP in the cytosol. MALONYL-ACPDECARBOX-RXN (EC 2.3.1.179, 2.3.1.41), encoded by k141_9201_3283_2060.
- H+ + Malonyl-acyl-carrierprotein- + Acetyl-ACP -> CO2 + Acetoacetyl-ACP + ACP in the cytosol. Acyl-[acyl-carrier-protein]:malonyl-[acyl-carrier-protein] C-acyltransferase (decarboxylating) (EC 2.3.1.179, 2.3.1.41), encoded by k141_21677_2006_1065 or k141_9201_3283_2060.

Subsystem: oleate biosynthesis IV (anaerobic)